One subsystem of AGORA2 Enterococcus faecium 1230933, a genome-scale metabolic model of Enterococcus faecium 1230933, version 2.01: 7 reactions and 13 genes.

1. alpha-L-fucoside fucohydrolase
   alpha-L-Fucoside + H2O <=> L-fucose + alcohol  (cytosol)
   Genes: E6A31_RS10690 or arfA or EFPG_RS10410

2. CMP-N-acetylneuraminate:alpha-N-acetylneuraminyl-2,3-beta-D-galactoside alpha-2,8-N-acetylneuraminyltransferase
   CMP-N-acetyl-beta-neuraminate(2-) + alpha-N-acetylneuraminosyl-(2->3)-beta-D-galactosyl-(1->4)-beta-D-glucosylceramide(1-) <=> CMP + GD3 + H+  (cytosol)
   Genes: EFPG_RS07230

3. CMP-N-acetylneuraminate:alpha-N-acetylneuraminyl-2,3-beta-D-galactoside alpha-2,8-N-acetylneuraminyltransferase
   alpha-N-Acetylneuraminyl-2,3-beta-D-galactosyl-R + CMP-N-acetyl-beta-neuraminate(2-) <=> alpha-N-Acetylneuraminyl-2,8-alpha-N-acetylneuraminyl-2,3-beta-D- galactosyl-R + CMP + H+  (cytosol)
   Genes: EFPG_RS07230

4. Acylneuraminyl hydrolase
   N-acetylneuraminate + GT1b <=> GQ1 + H2O  (cytosol)
   Genes: EFPG_RS00230 or EFPG_RS06525 or EFPG_RS13865 or WP_002296776.1 or EFPG_RS05135 or EFPG_RS10725 or WP_002287583.1

5. Acylneuraminyl hydrolase
   N-acetylneuraminate + D-galactosyl-N-acylsphingosine + H+ <=> N-Acetylneuraminyl-Galactosylceramide + H2O  (cytosol)
   Genes: EFPG_RS00230 or EFPG_RS13865 or EFPG_RS06525 or WP_002296776.1 or WP_002287583.1 or EFPG_RS05135 or EFPG_RS10725

6. D-Fuconate hydro-lyase
   D-Fuconate <=> 2-Dehydro-3-deoxy-D-fuconate + H2O  (cytosol)
   Genes: E6A31_RS00875

7. D-Galactosyl-N-acetyl-D-galactosaminyl-(N-acetylneuraminyl)-D- galactosyl-D-glucosylceramide galactohydrolase
   ganglioside GM1 + H2O <=> N-Acetyl-D-galactosaminyl-1,4-beta-N-acetylneuraminyl-2,3-alpha-D- galactosyl-1,4-beta-D-glucosylceramide + D-Galactose  (cytosol)
   Genes: E6A31_RS07475

Genes: E6A31_RS10690, arfA, EFPG_RS10410, EFPG_RS07230, EFPG_RS00230, EFPG_RS06525, EFPG_RS13865, WP_002296776.1, EFPG_RS05135, EFPG_RS10725, WP_002287583.1, E6A31_RS00875, E6A31_RS07475

Subsystem: N-glycan degradation